Alanine and Aspartate Metabolism in an organism or community that the file does not name
Subsystem of ML_bin_9_pep (JianfengLiu1/Biohydrogen_GEMs_iMeta), a genome-scale metabolic model of an organism or community that the file does not name. It holds 7 reactions and 7 genes.
The model file names no subsystems; reactions are grouped by the subsystem or pathway that their identifiers have in BiGG, VMH, KEGG or MetaCyc, so a group may be only a fragment of its pathway.

1. Alanine racemase, EC 5.1.1.1
   L-Alanine <=> D-Alanine  (cytosol)
   Genes: ML_bin_9_GM000115 or ML_bin_9_GM001538
   Rhea 20249, 20250; KEGG R00401; MetaNetX MNXR95693

2. L-alanine transaminase, EC 2.6.1.2
   2-Oxoglutarate + L-Alanine <=> L-Glutamate + Pyruvate  (cytosol)
   Genes: ML_bin_9_GM000560
   Rhea 19453, 19454; KEGG R00258; MetaNetX MNXR95698

3. Aspartate transaminase, EC 2.6.1.1
   2-Oxoglutarate + L-Aspartate <=> L-Glutamate + Oxaloacetate  (cytosol)
   Genes: ML_bin_9_GM000676
   Rhea 21824, 21825; KEGG R00355; MetaNetX MNXR96079

4. E L-alanine-alpha-keto acid aminotransferase, EC 2.6.1.12
   L-Alanine + Oxaloacetate <=> L-Aspartate + Pyruvate  (cytosol)
   Genes: ML_bin_9_GM001563
   KEGG R00400; MetaNetX MNXR96100

5. Asparagine synthase (glutamine-hydrolysing), EC 6.3.5.4
   L-Aspartate + ATP + L-Glutamine + H2O => AMP + L-Asparagine + L-Glutamate + H+ + Diphosphate  (cytosol)
   Genes: ML_bin_9_GM000725
   Rhea 12228, 12229; KEGG R00578; MetaNetX MNXR96059

6. L-asparaginase, EC 3.5.1.1, 3.5.1.38, 3.5.5.4
   L-Asparagine + H2O => L-Aspartate + Ammonium  (cytosol)
   Genes: ML_bin_9_GM000725
   Rhea 21016, 21017; KEGG R00485; MetaNetX MNXR96056

7. L-aspartate oxidase, EC 1.4.3.16, 1.4.3.2
   L-Aspartate + H2O + O2 => Hydrogen peroxide + Ammonium + Oxaloacetate  (cytosol)
   Genes: ML_bin_9_GM001126
   Rhea 19025, 19026; KEGG R00357; MetaNetX MNXR96088